73030.0 (lanl/friendlyNets): 6-hydroxymethyl-dihydropterin diphosphate biosynthesis II (Methanocaldococcus)
Organism: Dechloromonas agitata
3 reactions.
The model file names no subsystems; reactions are grouped by the subsystem or pathway that their identifiers have in BiGG, VMH, KEGG or MetaCyc, so a group may be only a fragment of its pathway.

1. GTP cyclohydrolase IV (rxn20834_c0), EC 3.5.4.39
   H2O + GTP => PPi + Formate + 2 H+ + (4R)-4-[(S)-(2-amino-4-oxo-3,4,7,8-tetrahydropteridin-6-yl)(hydroxy)methyl]-1,3,2-dioxaphospholan-2-olate 2-oxide  (cytosol)

2. 7,8-dihydroneopterin 2',3'-cyclic phosphate 2'-phosphodiesterase (rxn22816_c0)
   (4R)-4-[(S)-(2-amino-4-oxo-3,4,7,8-tetrahydropteridin-6-yl)(hydroxy)methyl]-1,3,2-dioxaphospholan-2-olate 2-oxide + H2O => (1S,2R)-1-(2-amino-4-oxo-3,4,7,8-tetrahydropteridin-6-yl)-1,3-dihydroxypropan-2-yl phosphate + H+  (cytosol)

3. RXN-12358 (rxn22817_c0), EC 3.6.1.-
   H2O + (1S,2R)-1-(2-amino-4-oxo-3,4,7,8-tetrahydropteridin-6-yl)-1,3-dihydroxypropan-2-yl phosphate => Phosphate + Dihydroneopterin  (cytosol)